One subsystem of Path2Models BMID000000140769, a genome-scale metabolic model of Shigella flexneri 2a str. 2457T: 35 reactions and 41 genes.
The model assigns no subsystems; reactions are grouped by the KEGG pathway of their KEGG reaction, so a group may be only a fragment of its pathway. Arrows are two-way because the pipeline did not curate directions.

- alpha-D-glucose 6-phosphate(2-) <-> alpha-D-glucose 1-phosphate(2-) in the intracellular. alpha-D-Glucose 1-phosphate 1,6-phosphomutase (EC 5.4.2.10, 5.4.2.2, 5.4.2.5, 5.4.2.6, 5.4.2.8), encoded by S0616 or MetaCyc_MRSA_MONOMER or MetaCyc_PGM_MONOMER.
- H(+) + diphosphate(3-) + UDP-D-glucose(2-) <-> H(+) + UTP (3-) + alpha-D-glucose 1-phosphate(2-) in the intracellular. UTP:alpha-D-glucose-1-phosphate uridylyltransferase (EC 2.7.7.9), encoded by S1322 or S2228 or MetaCyc_GALU_MONOMER.
- alpha-D-galactose 1-phosphate(2-) + UDP-D-glucose(2-) <-> alpha-D-glucose 1-phosphate(2-) + UDP-alpha-D-galactose in the intracellular. UDP-glucose:alpha-D-galactose-1-phosphate uridylyltransferase (EC 2.7.7.12), encoded by S0554 or MetaCyc_GALT_MONOMER.
- UDP-D-glucose(2-) <-> UDP-alpha-D-galactose in the intracellular. UDP-glucose 4-epimerase (EC 5.1.3.2), encoded by S0553 or MetaCyc_GALE_MONOMER.
- H(+) + diphosphate(3-) + UDP-alpha-D-galactose <-> H(+) + UTP (3-) + alpha-D-galactose 1-phosphate(2-) in the intracellular. UTP:alpha-D-galactose-1-phosphate uridylyltransferase (EC 2.7.7.10), encoded by S0554 or MetaCyc_GALT_MONOMER.
- H(+) + alpha-D-galactose 1-phosphate(2-) + ADP <-> ATP + D-galactopyranose in the intracellular. ATP:D-galactose 1-phosphotransferase (EC 2.7.1.6), encoded by S0555.
- raffinose + D-galactopyranose <-> stachyose + H2O in the intracellular. R03634 (EC 3.2.1.22), encoded by S3626.
- stachyose + H2O <-> beta-D-fructofuranose + manninotriose in the intracellular. Stachyose fructohydrolase (EC 3.2.1.26), encoded by S2470.
- melibiose + D-galactopyranose <-> manninotriose + H2O in the intracellular. R05549 (EC 3.2.1.22), encoded by S3626.
- sucrose + H2O <-> beta-D-fructofuranose + D-glucopyranose in the intracellular. sucrose glucohydrolase (EC 3.2.1.10, 3.2.1.20, 3.2.1.26, 3.2.1.48), encoded by S0348 or S3796.
- H2O + raffinose <-> melibiose + beta-D-fructofuranose in the intracellular. Raffinose fructohydrolase (EC 3.2.1.26), encoded by S2470.
- melibiose + H2O <-> D-glucopyranose + D-galactopyranose in the intracellular. melibiose galactohydrolase (EC 3.2.1.20, 3.2.1.22), encoded by S3626.
- H2O + raffinose <-> sucrose + D-galactopyranose in the intracellular. Raffinose galactohydrolase (EC 3.2.1.22), encoded by S3626.
- H2O + 3-beta-D-galactosyl-sn-glycerol <-> alditol + D-galactopyranose in the intracellular. Galactosylglycerol galactohydrolase (EC 3.2.1.22), encoded by S3626.
- H2O + Epimelibiose <-> D-mannopyranose + D-galactopyranose in the intracellular. Epimelibiose galactohydrolase (EC 3.2.1.22), encoded by S3626.
- H2O + 1-O-β-D-glucopyranosyl-D-mannitol <-> D-glucitol + D-galactopyranose in the intracellular. Melibiitol galactohydrolase (EC 3.2.1.22), encoded by S3626.
- H2O + alpha-D-galactosyl-(1->3)-1D-myo-inositol <-> myo-inositol + D-galactopyranose in the intracellular. 3-O-alpha-D-Galactosyl-1D-myo-inositol galactohydrolase (EC 3.2.1.22), encoded by S3626.
- H2O + lactose <-> D-galactopyranose + alpha-D-glucose in the intracellular. Lactose galactohydrolase (EC 3.2.1.108, 3.2.1.23), encoded by S3323 or S3324.
- H(+) + alpha-D-glucose 6-phosphate(2-) + ADP <-> ATP + alpha-D-glucose in the intracellular. ATP:alpha-D-glucose 6-phosphotransferase (EC 2.7.1.1, 2.7.1.2), encoded by S2593.
- H2O + alpha-D-glucose 6-phosphate(2-) <-> phosphate + alpha-D-glucose in the intracellular. alpha-D-Glucose 6-phosphate phosphohydrolase (EC 3.1.3.9), encoded by S2593.
- 2 H(+) + D-tagatose 1,6-bisphosphate + UDP <-> UTP (3-) + D-tagatofuranose 6-phosphate(2-) in the intracellular. UTP:D-Tagatose 6-phosphate 1-phosphotransferase (EC 2.7.1.11), encoded by S1624 or S3753.
- H(+) + NADH(2-) + D-tagatofuranose 6-phosphate(2-) <-> galactitol 1-phosphate + NAD(+) in the intracellular. Galactitol-1-phosphate:NAD oxidoreductase (EC 1.1.1.-, 1.1.1.251), encoded by S2277 or MetaCyc_GATD_MONOMER.
- 2 H(+) + galactitol 1-phosphate + Protein histidine <-> galactitol + Protein N(pi)-phospho-L-histidine in the intracellular. Protein-N(pai)-phosphohistidine:sugar N(pai)-phosphotransferase (EC 2.7.1.69), encoded by S2280 or S2281 or S2282.
- 2 H(+) + Protein histidine + N-acetyl-D-galactosamine 6-phosphate <-> N-acetyl-D-galactosamine + Protein N(pi)-phospho-L-histidine in the intracellular. Protein-N(pai)-phosphohistidine:N-Acetyl-D-galactosamine N(pai)-phosphotransferase (EC 2.7.1.69), encoded by S3383 or S3384 or S3385 or S3386.
- 2 H(+) + D-galactosamine 6-phosphate + Protein histidine <-> Protein N(pi)-phospho-L-histidine + D-Chondrosamine in the intracellular. Protein-N(pai)-phosphohistidine:D-Galactosamine N(pai)-phosphotransferase (EC 2.7.1.69), encoded by S3386 or S3391 or S3392.
- H(+) + D-tagatose 1,6-bisphosphate + ADP <-> ATP + D-tagatofuranose 6-phosphate(2-) in the intracellular. ATP:D-tagatose-6-phosphate 1-phosphotransferase (EC 2.7.1.11, 2.7.1.144, 2.7.1.145, 2.7.1.56), encoded by S1624 or S3753 or MetaCyc_AGAZ_MONOMER or MetaCyc_GATZ_MONOMER.
- 2 H(+) + D-tagatose 1,6-bisphosphate + CDP <-> CTP(3-) + D-tagatofuranose 6-phosphate(2-) in the intracellular. CTP:D-Tagatose 6-phosphate 1-phosphotransferase (EC 2.7.1.11), encoded by S1624 or S3753.
- 2 H(+) + D-tagatose 1,6-bisphosphate + IDP <-> ITP(3-) + D-tagatofuranose 6-phosphate(2-) in the intracellular. ITP:D-Tagatose 6-phosphate 1-phosphotransferase (EC 2.7.1.11), encoded by S1624 or S3753.
- H(+) + H2O + D-galactosamine 6-phosphate <-> H(+) + NH4(+) + D-tagatofuranose 6-phosphate(2-) in the intracellular. R08365 (EC 3.5.99.-, 5.3.1.-), encoded by S3393.
- UDP-alpha-D-galactose <-> UDP-alpha-D-galactofuranose in the intracellular. UDP-D-galactopyranose furanomutase (EC 5.4.99.9), no gene assigned.
- D-tagatose 1,6-bisphosphate <-> D-glyceraldehyde 3-phosphate + glycerone phosphate in the intracellular. D-tagatose 1,6-bisphosphate D-glyceraldehyde-3-phosphate-lyase (glycerone-phosphate-forming) (EC 4.1.2.40), encoded by S2283 or S2284 or S3382 or MetaCyc_GATY_MONOMER.
- pyruvate + D-glyceraldehyde 3-phosphate <-> 6-phosphonato-2-dehydro-3-deoxy-D-galactate(3-) in the intracellular. 2-dehydro-3-deoxy-D-galactonate-6-phosphate D-glyceraldehyde-3-phosphate-lyase (pyruvate-forming) (EC 4.1.2.21), no gene assigned.
- H(+) + ADP + 6-phosphonato-2-dehydro-3-deoxy-D-galactate(3-) <-> 2-dehydro-3-deoxy-D-galactonate + ATP in the intracellular. ATP:2-dehydro-3-deoxy-galactonokinase (EC 2.7.1.58), encoded by S4000 or MetaCyc_DGOK_MONOMER.
- D-galactonate <-> 2-dehydro-3-deoxy-D-galactonate + H2O in the intracellular. D-Galactonate hydro-lyase (EC 4.2.1.6), no gene assigned.
- H2O + N-acetyl-D-galactosamine 6-phosphate <-> acetate + D-galactosamine 6-phosphate in the intracellular. N-acetyl-D-galactosamine 6-phosphate amidohydrolase (EC 3.5.1.25), encoded by S3387.

Subsystem: Galactose metabolism